2026092.4 (emmamglass/Gardnerella_Pangenome): Porphyrin and chlorophyll metabolism
Organism: Bifidobacteriaceae bacterium GH005
11 reactions and 13 genes.
The model file names no subsystems; reactions are grouped by the subsystem or pathway that their identifiers have in BiGG, VMH, KEGG or MetaCyc, so a group may be only a fragment of its pathway.
The model names genes by KEGG entries, such as dfo:Dform_00671. These are probably homologs, not this organism's own genes.

- 2 S-Adenosyl-L-methionine + CoproporphyrinogenIII <-> 2 L-Methionine + ProtoporphyrinogenIX + 2 5'-Deoxyadenosine + 2 CO2 in the cytosol. Coproporphyrinogen-Iii:S-Adenosyl-L-Methionine Oxidoreductase(Decarboxylating) (EC 1.3.98.3, 1.3.99.22), encoded by dfo:Dform_00671.
- Mg-Protoporphyrin IX 13-monomethyl ester + H2O + A <-> 13(1)-Hydroxy-Mg-protoporphyrin IX 13-monomethyl ester + AH2 in the cytosol. rxn11665, encoded by cyj:Cyan7822_3999.
- 13(1)-Hydroxy-Mg-protoporphyrin IX 13-monomethyl ester + A <-> 13(1)-Oxo-Mg-protoporphyrin IX 13-monomethyl ester + AH2 in the cytosol. rxn11666, encoded by cyj:Cyan7822_3999.
- 13(1)-Oxo-Mg-protoporphyrin IX 13-monomethyl ester + A <-> Divinylprotochlorophyllide + AH2 in the cytosol. rxn11667, encoded by cyj:Cyan7822_3999.
- Cobalt-precorrin 5B + S-Adenosyl-L-methionine <-> S-Adenosyl-homocysteine + Cobalt-precorrin 6 + H+ in the cytosol. S-Adenosyl-L-Methionine:Cobalt-Precorrin-5B (C1)-Methyltransferase (EC 2.1.1.195), encoded by fpra:CG447_11805 or pth:PTH_0951.
- Adenosyl cobyrinate diamide + 4 H2O + 4 ATP + 4 L-Glutamine <-> Adenosylcobyric acid + 4 ADP + 4 Phosphate + 4 L-Glutamate + 4 H+ in the cytosol. adenosylcobyric acid synthase (glutamine-hydrolysing) (EC 6.3.5.10), encoded by dho:Dia5BBH33_09520.
- L-Glutamate + tRNA-Glu + ATP <-> L-Glutamyl-tRNA-Glu + PPi + AMP + H+ in the cytosol. Glutamate--Trna Ligase (EC 6.1.1.17, 6.1.1.24), encoded by bast:BAST_1520 or gva:HMPREF0424_0201 or btp:D805_1629.
- L-Glutamate1-semialdehyde <-> 5-Aminolevulinate in the cytosol. (S)-4-Amino-5-oxopentanoate 4,5-aminomutase (EC 5.4.3.8), encoded by ckp:ckrop_1905.
- Mg + Protoporphyrin + H2O + ATP <-> Mg-protoporphyrin IX + ADP + Phosphate + 3 H+ in the cytosol. Magnesium-protoporphyrin IX chelatase (EC 6.6.1.1), encoded by mka:MK0192 or ssan:NX02_18490.
- Co2+ + Sirohydrochlorin <-> Cobalt-precorrin 2 + 2 H+ in the cytosol. Anaerobic Cobalt Chelatase (EC 4.99.1.3), encoded by kal:KALB_1452.
- Dimethylbenzimidazole + Nicotinate ribonucleotide <-> alpha-Ribazole 5'-phosphate + H+ + Niacin in the cytosol. CobT (EC 2.4.2.21), encoded by bpl:BURPS1106A_1037.